Zeatin biosynthesis in Arabidopsis thaliana
Subsystem of Arabidopsis (sysbiolux/ISB705MetabolicNetworkModeling), a genome-scale metabolic model of Arabidopsis thaliana. It holds 7 reactions and 14 genes.
The model file names no subsystems; reactions are grouped by the subsystem or pathway that their identifiers have in BiGG, VMH, KEGG or MetaCyc, so a group may be only a fragment of its pathway.

- ATP_c + Dimethylallyl diphosphate → Isopentenyladenosine-5'-triphosphate + Pyrophosphate_c in the cytosol. ATIPT6 (Arabidopsis thaliana isopentenyltransferase 6); adenylate dimethylallyltransferase  [SP:tr:Q9C6L1_ARATH], encoded by IPT6 or IPT1 or IPT8 or IPT7 or IPT3 or IPT4 or IPT5.
- Isopentenyladenosine-5'-triphosphate + Oxygen_c + Reduced flavoprotein → H2O_c + Oxidized flavoprotein + trans-Zeatin riboside triphosphate in the cytosol. CYP735A2 (cytochrome P450, family 735, subfamily A, polypeptide 2); oxygen binding  [SP:tr:Q9ZW95_ARATH], encoded by CYP735A2 or CYP735A1.
- ADP_c + Dimethylallyl diphosphate → Isopnetenyladenosine-5'-diphosphate + Pyrophosphate_c in the cytosol. ATIPT6 (Arabidopsis thaliana isopentenyltransferase 6); adenylate dimethylallyltransferase  [SP:tr:Q9C6L1_ARATH], encoded by IPT6 or IPT1 or IPT8 or IPT7 or IPT3 or IPT4 or IPT5.
- Isopnetenyladenosine-5'-diphosphate + Oxygen_c + Reduced flavoprotein → H2O_c + Oxidized flavoprotein + trans-Zeatin riboside diphosphate in the cytosol. CYP735A2 (cytochrome P450, family 735, subfamily A, polypeptide 2); oxygen binding  [SP:tr:Q9ZW95_ARATH], encoded by CYP735A2 or CYP735A1.
- N6-(delta2-Isopentenyl)-adenosine 5'-monophosphate + Oxygen_c + Reduced flavoprotein → H2O_c + Oxidized flavoprotein + trans-Zeatin riboside monophosphate in the cytosol. CYP735A2 (cytochrome P450, family 735, subfamily A, polypeptide 2); oxygen binding  [SP:tr:Q9ZW95_ARATH], encoded by CYP735A2 or CYP735A1.
- UDP-glucose + Zeatin → UDP + trans-Zeatin-7-beta-D-glucoside in the cytosol. UGT76C2 (UDP-glucosyl transferase 76C2); UDP-glycosyltransferase/ transferase, transferring glycosyl groups  [SP:sp:CNGT2_ARATH], encoded by UGT76C2 or UGT76C1.
- Dihydrozeatin + UDP-glucose → Dihydrozeatin-O-glucoside + UDP in the cytosol. ATUGT85A1/UGT85A1 (UDP-GLUCOSYL TRANSFERASE 85A1); UDP-glycosyltransferase/ glucuronosyltransferase/ transferase, transferring glycosyl groups / transferase, transferring hexosyl groups  [SP:sp:COGT2_ARATH], encoded by UGT85A1 or UGT73C1 or DOGT1.

Genes: IPT6, IPT1, IPT8, IPT7, IPT3, IPT4, IPT5, CYP735A2, CYP735A1, UGT76C2, UGT76C1, UGT85A1, UGT73C1, DOGT1